glycine biosynthesis II in Enterococcus sulfureus
Subsystem of 1356.0 (lanl/friendlyNets), a genome-scale metabolic model of Enterococcus sulfureus. It holds 3 reactions.
The model file names no subsystems; reactions are grouped by the subsystem or pathway that their identifiers have in BiGG, VMH, KEGG or MetaCyc, so a group may be only a fragment of its pathway.

reaction | equation | compartment | EC | gene rule | PMID
RXN-8629 | DIHYDROLIPOYL-GCVH + NAD → PROTEIN-LIPOYLLYSINE + NADH + H+ | cytosol | 1.8.1.4 | - | -
glycine:H-protein-lipoyllysine oxidoreductase (decarboxylating, acceptor-amino-methylating) | Glycine + H+ + PROTEIN-LIPOYLLYSINE → CO2 + AMINOMETHYLDIHYDROLIPOYL-GCVH | cytosol | 1.4.4.2 | - | -
[protein]-8-S-aminomethyldihydrolipoyllysine:tetrahydrofolate aminomethyltransferase (ammonia-forming) | AMINOMETHYLDIHYDROLIPOYL-GCVH + Tetrahydrofolate → NH3 + 5-10-Methylenetetrahydrofolate + DIHYDROLIPOYL-GCVH | cytosol | 2.1.2.10 | - | -